PWY-8279 in an organism or community that the file does not name
Subsystem of Pelethosoma_sp944332155_corn_gapFilled_adapted (ParkinsonLab/Chicken_microbiome), a genome-scale metabolic model of an organism or community that the file does not name. It holds 21 reactions and 2 genes.

1. (3R)-3-Hydroxybutanoyl-[acyl-carrier-protein] hydro-lyase, EC 2.3.1.85, 2.3.1.86
   D-3-Hydroxyhexanoyl-[acp] <=> H2O + (2E)-Hexenoyl-[acp]  (cytosol)
   Genes: k141_42_3164_1737

2. Hexanoyl-[acyl-carrier protein]:oxoacyl- and enoyl-reducing and thioester-hydrolysing), EC 2.3.1.86, 2.3.1.85
   H+ + NADPH + (2E)-Hexenoyl-[acp] => NADP + Hexanoyl-ACP  (cytosol)
   Genes: k141_42_3164_1737

3. hexanoyl-[acyl-carrier protein]:malonyl-[acyl-carrier-protein] C-acyltransferase (decarboxylating), EC 2.3.1.85, 2.3.1.86
   H+ + Hexanoyl-ACP + Malonyl-acyl-carrierprotein- => CO2 + 3-oxooctanoyl-acp + ACP  (cytosol)
   Genes: k141_42_3164_1737

4. (3R)-3-Hydroxypalmitoyl-[acyl-carrier-protein] hydro-lyase, EC 2.3.1.85, 2.3.1.86
   R-3-hydroxypalmitoyl-acyl-carrierprotein- <=> H2O + (2E)-Hexadecenoyl-[acp]  (cytosol)
   Genes: k141_42_3164_1737

5. (3R)-3-Hydroxybutanoyl-[acyl-carrier-protein] hydro-lyase, EC 2.3.1.85, 2.3.1.86
   (R)-3-Hydroxydecanoyl-[acyl-carrier protein] <=> H2O + (2E)-Decenoyl-[acp]  (cytosol)
   Genes: k141_42_3164_1737

6. (3R)-3-Hydroxybutanoyl-[acyl-carrier-protein] hydro-lyase, EC 2.3.1.85, 2.3.1.86
   (R)-3-Hydroxyoctanoyl-[acyl-carrier protein] => H2O + (2E)-Octenoyl-[acp]  (cytosol)
   Genes: k141_42_3164_1737

7. Octanoyl-[acyl-carrier protein]:malonyl-CoA C-acyltransferase(decarboxylating, oxoacyl- and enoyl-reducing and thioester-hydrolysing), EC 2.3.1.86, 2.3.1.85
   H+ + NADPH + (2E)-Octenoyl-[acp] => NADP + Octanoyl-ACP  (cytosol)
   Genes: k141_42_3164_1737

8. Octanoyl-[acyl-carrier protein]:malonyl-[acyl-carrier-protein] C-acyltransferase (decarboxylating), EC 2.3.1.85, 2.3.1.86
   H+ + Octanoyl-ACP + Malonyl-acyl-carrierprotein- => CO2 + 3-oxodecanoyl-acp + ACP  (cytosol)
   Genes: k141_42_3164_1737

9. fatty-acyl-ACP hydrolase, EC 3.1.2.14
   H2O + Octanoyl-ACP => H+ + ACP + octanoate  (cytosol)

10. (3R)-3-Hydroxypalmitoyl-[acyl-carrier-protein] hydro-lyase, EC 2.3.1.85, 2.3.1.86
   HMA <=> H2O + (2E)-Tetradecenoyl-[acp]  (cytosol)
   Genes: k141_42_3164_1737

11. Tetradecanoyl-[acyl-carrier protein]:malonyl-[acyl-carrier-protein] C-acyltransferase (decarboxylating), EC 2.3.1.85, 2.3.1.86
   H+ + Myristoyl-ACP + Malonyl-acyl-carrierprotein- => CO2 + 3-oxohexadecanoyl-acp + ACP  (cytosol)
   Genes: k141_42_3164_1737

12. butyryl-[acyl-carrier protein]:malonyl-[acyl-carrier-protein] C-acyltransferase (decarboxylating), EC 2.3.1.85, 2.3.1.86
   H+ + Butyryl-ACP + Malonyl-acyl-carrierprotein- => CO2 + 3-Oxohexanoyl-[acp] + ACP  (cytosol)
   Genes: k141_42_3164_1737

13. Acyl-[acyl-carrier-protein]:malonyl-[acyl-carrier-protein] C-acyltransferase (decarboxylating), EC 2.3.1.85, 2.3.1.86
   H+ + Malonyl-acyl-carrierprotein- + Acetyl-ACP => CO2 + Acetoacetyl-ACP + ACP  (cytosol)
   Genes: k141_42_3164_1737

14. Decanoyl-[acyl-carrier protein]:malonyl-[acyl-carrier-protein] C-acyltransferase (decarboxylating), EC 2.3.1.85, 2.3.1.86
   H+ + Decanoyl-ACP + Malonyl-acyl-carrierprotein- => CO2 + 3-oxododecanoyl-acp + ACP  (cytosol)
   Genes: k141_42_3164_1737

15. Dodecanoyl-[acyl-carrier protein]: malonyl-CoA C-acyltransferase(decarboxylating, oxoacyl- and enoyl-reducing and thioester-hydrolysing), EC 2.3.1.86, 2.3.1.85
   H+ + NADPH + (2E)-Dodecenoyl-[acp] => NADP + Dodecanoyl-ACP  (cytosol)
   Genes: k141_42_3164_1737

16. dodecanoyl-[acyl-carrier-protein]:malonyl-[acyl-carrier-protein] C-acyltransferase (decarboxylating), EC 2.3.1.85, 2.3.1.86
   H+ + Dodecanoyl-ACP + Malonyl-acyl-carrierprotein- => CO2 + 3-oxotetradecanoyl-acp + ACP  (cytosol)
   Genes: k141_42_3164_1737

17. Dodecanoyl-[acyl-carrier-protein] hydrolase, EC 3.1.2.21
   H2O + Dodecanoyl-ACP => H+ + ACP + ddca  (cytosol)
   Genes: k141_98_2178_301

18. fatty-acyl-ACP hydrolase, EC 3.1.2.14
   H2O + Decanoyl-ACP => H+ + ACP + Decanoate  (cytosol)

19. fatty-acyl-ACP hydrolase, EC 3.1.2.14
   H2O + Myristoyl-ACP => H+ + ACP + Myristic acid  (cytosol)

20. fatty-acyl-ACP hydrolase, EC 3.1.2.14
   H2O + Octadecanoyl-ACP => H+ + ACP + ocdca  (cytosol)

21. RXN-9548, EC 3.1.2.14
   H2O + Stearoyl-[acyl-carrier protein] => H+ + ACP + ocdca  (cytosol)

Genes: k141_42_3164_1737, k141_98_2178_301